Model Exported from COBRA Toolbox (emilpaulitz/PCM): genome-scale metabolic model of Arabidopsis thaliana
File Setaria_viridis.pcm.v2.xml in the GitHub repository emilpaulitz/PCM.

The model has 1252 reactions, 967 metabolites and 994 genes. Metabolites by compartment: chloroplast 653, cytosol 105, chloroplastMembrane 100, plastoglobuli 96, outerChloroplastEnvelopeMembrane 12, thylakoidLumen 1.

Subsystems (reactions, genes):
- SLIME pseudo reaction: 210, 0
- transport: 113, 6
- export: 80, 0
- Reactions with no subsystem: 69, 70
- fatty acid synthesis: 47, 24
- Nucleotide metabolism: 45, 44
- 2-Oxocarboxylic acid metabolism: 39, 57
- import: 38, 0
- Carotenoid metabolism: 33, 13
- Purine metabolism: 32, 53
- Pyrimidine metabolism: 32, 156
- porphyrin and chlorophyll metabolism: 29, 34
- exchange: 26, 0
- Cysteine and methionine metabolism: 23, 28
- Alanine, aspartate and glutamate metabolism: 22, 36
- Arginine and proline metabolism: 22, 29
- Calvin-Benson cycle: 21, 47
- Glycine, serine and threonine metabolism: 21, 30
- Aminoacyl-tRNA biosynthesis: 21, 15
- Pyruvate metabolism: 20, 21
- Starch and sucrose metabolism: 20, 32
- Valine, leucine and isoleucine biosynthesis: 19, 27
- terpenoid backbone biosynthesis: 19, 30
- lipid remodeling, cold stress: 19, 2
- Ubiquinone and other terpenoid-quinone biosynthesis: 18, 14
- galactolipid synthesis, prokaryotic pathway: 17, 1
- pseudo reaction: 15, 1
- Glycolysis / Gluconeogenesis: 15, 36
- Thiamine metabolism: 15, 8
- Phenylalanine, tyrosine and tryptophan biosynthesis: 14, 21
- Selenocompound metabolism: 14, 13
- MetaCyc:gluconeogenesis I: 12, 30
- Riboflavin metabolism: 12, 6
- Nicotinate and nicotinamide metabolism: 12, 43
- MetaCyc:glycolysis I (from glucose 6-phosphate): 11, 30
- MetaCyc:Calvin-Benson-Bassham cycle: 11, 37
- Phylloquinone biosynthesis: 11, 4
- Glyoxylate and dicarboxylate metabolism: 10, 19
- MetaCyc:glycolysis II (from fructose 6-phosphate): 10, 28
- Pentose phosphate pathway: 10, 7
- Histidine metabolism: 10, 8
- MetaCyc:L-histidine biosynthesis: 10, 8
- MetaCyc:L-arginine biosynthesis II (acetyl cycle): 10, 17
- MetaCyc:glycolysis IV: 9, 24
- Fructose and mannose metabolism: 9, 21
- MetaCyc:methylerythritol phosphate pathway II: 9, 13
- Vitamin B6 metabolism: 9, 3
- Nitrogen metabolism: 8, 11
- Glutathione metabolism: 8, 11
- photorespiration: 8, 17
- MetaCyc:Rubisco shunt: 8, 26
- Oxidative phosphate pentose cycle: 8, 20
- MetaCyc:vitamin E biosynthesis (tocopherols): 8, 5
- Strigol biosynthesis: 8, 4
- Lightreactions: 7, 63
- Water-water cycle: 7, 47
- Lysine biosynthesis: 7, 8
- MetaCyc:L-lysine biosynthesis VI: 7, 12
- MetaCyc:sucrose biosynthesis I (from photosynthesis): 7, 29
- Sulfur metabolism: 7, 7
- Galactose metabolism: 7, 7
- Pantothenate and CoA biosynthesis: 7, 10
- Shikimate Pathway: 7, 12
- MetaCyc:pyridoxal 5'-phosphate salvage II (plants): 7, 2
- MetaCyc:2-carboxy-1,4-naphthoquinol biosynthesis: 7, 6
- MetaCyc:serotonin and melatonin biosynthesis II: 7, 2
- MetaCyc:TCA cycle variation V (plant): 6, 14
- MetaCyc:NAD de novo biosynthesis I: 6, 7
- MetaCyc:L-tryptophan biosynthesis: 6, 13
- MetaCyc:L-leucine biosynthesis: 6, 7
- MetaCyc:methylerythritol phosphate pathway I: 6, 10
- IMP synthesis: 6, 9
- terpenoid backbone biosynthesis, MEP/DOXP pathway: 6, 7
- THF biosynthesis: 6, 9
- MetaCyc:pyridoxal 5'-phosphate salvage I: 6, 2
- MetaCyc:1,4-dihydroxy-2-naphthoate biosynthesis II (plants): 6, 5
- MetaCyc:vitamin E biosynthesis (tocotrienols): 6, 4
- Diterpenoid biosynthesis: 6, 6
- MetaCyc:L-valine biosynthesis: 5, 8
- MetaCyc:L-citrulline biosynthesis: 5, 7
- MetaCyc:TCA cycle II (plants and fungi): 5, 14
- MetaCyc:flavin biosynthesis I (bacteria and plants): 5, 5
- MetaCyc:urea cycle: 5, 6
- MetaCyc:inosine-5'-phosphate biosynthesis II: 5, 7
- MetaCyc:chorismate biosynthesis from 3-dehydroquinate: 5, 4
- MetaCyc:L-ornithine biosynthesis I: 5, 9
- MetaCyc:sucrose biosynthesis II: 5, 13
- ABA precursors: 5, 3
- MetaCyc:D-galactose degradation I (Leloir pathway): 5, 4
- starch synthesis: 5, 14
- glycerolipid metabolism: 5, 8
- MetaCyc:NAD salvage (plants): 5, 36
- Plastoquinone biosynthesis: 5, 10
- MetaCyc:pyrimidine deoxyribonucleotides de novo biosynthesis I: 5, 3
- MetaCyc:pyrimidine deoxyribonucleotides de novo biosynthesis II: 5, 3
- Porphyrin metabolism: 5, 10
- chlorophyll degradation: 5, 3
- MetaCyc:nitrogen remobilization from senescing leaves: 4, 10
- MetaCyc:pyrimidine ribonucleotides interconversion: 4, 5
- MetaCyc:guanosine ribonucleotides de novo biosynthesis: 4, 12
- MetaCyc:pentose phosphate pathway (oxidative branch) I: 4, 11
- glycerophospholipid metabolism: 4, 7
- Inositol phosphate metabolism: 4, 3
- MetaCyc:5-aminoimidazole ribonucleotide biosynthesis I: 4, 4
- MetaCyc:L-arginine biosynthesis I (via L-ornithine): 4, 4
- MetaCyc:photorespiration I: 4, 8
- MetaCyc:photorespiration III: 4, 8
- MetaCyc:tetrapyrrole biosynthesis I (from glutamate): 4, 7
- MetaCyc:GDP-mannose biosynthesis: 4, 9
- MetaCyc:starch biosynthesis: 4, 11
- MetaCyc:3,8-divinyl-chlorophyllide a biosynthesis I (aerobic, light-dependent): 4, 7
- MetaCyc:heme b biosynthesis I (aerobic): 4, 7
- MetaCyc:L-methionine biosynthesis II: 4, 2
- MetaCyc:stachyose degradation: 4, 6
- starch degradation: 4, 2
- MetaCyc:palmitate biosynthesis II (type II fatty acid synthase): 4, 1
- MetaCyc:palmitate biosynthesis III: 4, 1
- galactolipid synthesis, eukaryotic pathway: 4, 1
- cytokinin biosynthesis: 4, 2
- Butanoate metabolism: 4, 13
- C5-Branched dibasic acid metabolism: 4, 12
- MetaCyc:thiamine diphosphate biosynthesis IV (eukaryotes): 4, 2
- MetaCyc:NAD salvage pathway V (PNC V cycle): 4, 35
- MetaCyc:Inorganic Nitrogen Assimilation: 3, 9
- MetaCyc:adenosine ribonucleotides de novo biosynthesis: 3, 2
- MetaCyc:reactive oxygen species degradation: 3, 3
- MetaCyc:glyoxylate cycle: 3, 8
- MetaCyc:L-serine biosynthesis I: 3, 6
- MetaCyc:L-tyrosine biosynthesis II: 3, 2
- MetaCyc:gamma-glutamyl cycle (plant pathway): 3, 5
- Propanoate metabolism: 3, 5
- MetaCyc:pentose phosphate pathway (non-oxidative branch) I: 3, 9
- Glucosinolate biosynthesis: 3, 1
- Valine, leucine and isoleucine degradation: 3, 1
- MetaCyc:ornithine-citrulline shuttle: 3, 8
- MetaCyc:L-phenylalanine biosynthesis II: 3, 3
- MetaCyc:L-isoleucine biosynthesis I (from threonine): 3, 4
- MetaCyc:sucrose degradation II (sucrose synthase): 3, 4
- MetaCyc:L-Ndelta-acetylornithine biosynthesis: 3, 4
- MetaCyc:L-arginine degradation VI (arginase 2 pathway): 3, 4
- MetaCyc:S-adenosyl-L-methionine salvage II: 3, 4
- MetaCyc:glucose and glucose-1-phosphate degradation: 3, 2
- MetaCyc:assimilatory sulfate reduction II: 3, 5
- sulfur assimilation: 3, 5
- MetaCyc:assimilatory sulfate reduction IV: 3, 7
- MetaCyc:D-galactose detoxification: 3, 6
- lysine synthesis: 3, 6
- diacylglycerol synthesis, chloroplast: 3, 0
- MetaCyc:NAD(P)/NADPH interconversion: 3, 8
- MetaCyc:pyrimidine ribonucleosides salvage I: 3, 4
- MetaCyc:pyrimidine deoxyribonucleotide phosphorylation: 3, 3
- MetaCyc:phytyl diphosphate biosynthesis: 3, 10
- MetaCyc:phylloquinol biosynthesis: 3, 3
- Biosynthesis of various nucleotide sugars: 3, 4
- MetaCyc:thiazole component of thiamine diphosphate biosynthesis III: 3, 1
- MetaCyc:uracil degradation I (reductive): 3, 1
- Cyanoamino acid metabolism: 3, 10
- MetaCyc:L-glutamate degradation IV: 3, 12
- HCN detoxification: 3, 6
- MetaCyc:5-deoxystrigol biosynthesis: 3, 3
- 5'-Deoxyadenosine salvage: 3, 1
- MetaCyc:ammonia assimilation cycle II: 2, 9
- MetaCyc:glutamate-glutamine shuttle: 2, 9
- MetaCyc:ammonia assimilation cycle I: 2, 6
- MetaCyc:glutathione-peroxide redox reactions: 2, 3
- MetaCyc:UTP and CTP de novo biosynthesis: 2, 4
- MetaCyc:ethanol degradation II: 2, 4
- MetaCyc:L-alanine degradation II (to D-lactate): 2, 2
- MetaCyc:superoxide radicals degradation: 2, 2
- MetaCyc:malate-oxaloacetate shuttle II: 2, 6
- MetaCyc:L-homoserine biosynthesis: 2, 5
- MetaCyc:CMP phosphorylation: 2, 4
- MetaCyc:glutathione biosynthesis: 2, 3
- MetaCyc:purine deoxyribonucleosides salvage: 2, 6
- MetaCyc:L-citrulline degradation: 2, 4
- MetaCyc:UMP biosynthesis I: 2, 4
- MetaCyc:L-threonine biosynthesis: 2, 3
- MetaCyc:3-dehydroquinate biosynthesis I: 2, 8
- MetaCyc:L-proline biosynthesis III (from L-ornithine): 2, 3
- MetaCyc:seleno-amino acid biosynthesis (plants): 2, 4
- MetaCyc:beta-carotene biosynthesis: 2, 0
- MetaCyc:neoxanthin biosynthesis: 2, 2
- MetaCyc:zeaxanthin biosynthesis: 2, 2
- MetaCyc:GDP-alpha-D-glucose biosynthesis: 2, 2
- MetaCyc:UDP-alpha-D-glucose biosynthesis: 2, 2
- MetaCyc:dTDP-beta-L-rhamnose biosynthesis: 2, 2
- MetaCyc:sulfate activation for sulfonation: 2, 6
- THF recycling: 2, 2
- NAD synthesis: 2, 1
- pyruvate decarboxylation: 2, 9
- lysophosphatidic acid synthesis, chloroplast: 2, 1
- phosphatidic acid synthesis, chloroplast: 2, 0
- phosphatidylglycerol synthesis, chloroplast: 2, 1
- sulfolipid synthesis, prokaryotic pathway: 2, 1
- MetaCyc:trans, trans-farnesyl diphosphate biosynthesis: 2, 0
- MetaCyc:4-aminobenzoate biosynthesis I: 2, 8
- MetaCyc:tetrahydrofolate biosynthesis II: 2, 8
- MetaCyc:L-tyrosine degradation I: 2, 6
- MetaCyc:pyrimidine salvage pathway: 2, 3
- MetaCyc:myo-inositol biosynthesis: 2, 2
- MetaCyc:hydroxymethylpyrimidine salvage: 2, 2
- MetaCyc:4-amino-2-methyl-5-diphosphomethylpyrimidine biosynthesis I: 2, 2
- MetaCyc:trans-lycopene biosynthesis II (oxygenic phototrophs and green sulfur bacteria): 2, 2
- MetaCyc:L-arginine degradation I (arginase pathway): 2, 4
- Salicylic acid biosynthesis: 2, 2
- MetaCyc:trehalose biosynthesis I: 2, 14
- MetaCyc:putrescine biosynthesis I: 2, 3
- MetaCyc:homocysteine and cysteine interconversion: 2, 5
- MetaCyc:1D-myo-inositol hexakisphosphate biosynthesis III (Spirodela polyrrhiza): 2, 0
- MetaCyc:pyrimidine deoxyribonucleosides salvage: 2, 2
- Ascorbate and aldarate metabolism: 2, 1
- MetaCyc:phytochromobilin biosynthesis: 2, 4
- Monoterpenoid biosynthesis: 2, 2
- MetaCyc:ent-kaurene biosynthesis I: 2, 2
- MetaCyc:D-serine degradation: 2, 1
- MetaCyc:L-methionine degradation I (to L-homocysteine): 2, 4
- MetaCyc:UTP and CTP dephosphorylation I: 2, 3
- MetaCyc:adenosine nucleotides degradation I: 2, 4
- MetaCyc:pseudouridine degradation: 2, 9
- MetaCyc:4-aminobutanoate degradation I: 2, 5
- MetaCyc:cyanide detoxification I: 2, 6
- MetaCyc:L-glutamate biosynthesis V: 1, 4
- MetaCyc:L-glutamate biosynthesis IV: 1, 1
- MetaCyc:L-glutamine degradation I: 1, 2
- MetaCyc:L-alanine biosynthesis II: 1, 1
- MetaCyc:L-alanine degradation III: 1, 1
- MetaCyc:malate-oxaloacetate shuttle I: 1, 3
- MetaCyc:L-aspartate biosynthesis: 1, 3
- MetaCyc:L-aspartate degradation I: 1, 3
- MetaCyc:L-phenylalanine degradation III: 1, 1
- MetaCyc:glycerol-3-phosphate shuttle: 1, 2
- MetaCyc:L-cysteine biosynthesis I: 1, 3
- MetaCyc:beta-alanine biosynthesis II: 1, 3
- MetaCyc:L-leucine degradation I: 1, 1
- MetaCyc:mevalonate pathway I (eukaryotes and bacteria): 1, 2
- MetaCyc:adenosine deoxyribonucleotides de novo biosynthesis I: 1, 3
- MetaCyc:photosynthesis light reactions I (plastocyanin): 1, 2
- MetaCyc:L-valine degradation I: 1, 1
- Fatty acid metabolism: 1, 1
- MetaCyc:L-isoleucine degradation I: 1, 1
- MetaCyc:UDP-N-acetyl-D-glucosamine biosynthesis II: 1, 2
- MetaCyc:sucrose degradation III (sucrose invertase): 1, 2
- MetaCyc:gallate biosynthesis: 1, 0
- MetaCyc:L-proline biosynthesis I (from L-glutamate): 1, 0
- MetaCyc:L-proline degradation I: 1, 0
- MetaCyc:violaxanthin, antheraxanthin and zeaxanthin interconversion: 1, 0
- MetaCyc:abscisic acid biosynthesis: 1, 1
- MetaCyc:ascorbate glutathione cycle: 1, 2
- MetaCyc:CO2 fixation into oxaloacetate (anaplerotic): 1, 1
- MetaCyc:cyanate degradation: 1, 1
- UMP synthesis: 1, 2
- MetaCyc:L-glutamine biosynthesis I: 1, 5
- glutamine synthesis: 1, 5
- MetaCyc:nitrate reduction II (assimilatory): 1, 1
- nitrate assimilation: 1, 1
- pyrophosphate recycling: 1, 2
- PRPP synthesis: 1, 3
- MetaCyc:UDP-alpha-D-galactose biosynthesis: 1, 0
- UDP-galactose synthesis: 1, 0
- CDP-diacylglycerol synthesis, chloroplast: 1, 1
- phosphatidylglycerophosphate synthesis, chloroplast: 1, 0
- MetaCyc:sulfoquinovosyl diacylglycerol biosynthesis: 1, 1
- lipid remodeling, heat shock stress: 1, 0
- MetaCyc:alpha-linolenate metabolites biosynthesis: 1, 2
- MetaCyc:jasmonic acid biosynthesis: 1, 2
- MetaCyc:traumatin and (Z)-3-hexen-1-yl acetate biosynthesis: 1, 2
- oxylipin metabolism: 1, 2
- MetaCyc:geranyl diphosphate biosynthesis: 1, 0
- MetaCyc:polyisoprenoid biosynthesis: 1, 0
- MetaCyc:geranylgeranyl diphosphate biosynthesis: 1, 0
- MetaCyc:plaunotol biosynthesis: 1, 0
- Redox cofactors: 1, 0
- MetaCyc:alpha-carotene biosynthesis: 1, 0
- MetaCyc:lutein biosynthesis: 1, 0
- MetaCyc:L-asparagine biosynthesis I: 1, 0
- MetaCyc:trans-zeatin biosynthesis: 1, 2
- MetaCyc:adenine and adenosine salvage II: 1, 1
- MetaCyc:S-methyl-5-thio-alpha-D-ribose 1-phosphate degradation I: 1, 1
- MetaCyc:3-(4-hydroxyphenyl)pyruvate biosynthesis: 1, 5
- MetaCyc:gamma-glutamyl cycle: 1, 2
- MetaCyc:glutathione degradation: 1, 2
- MetaCyc:guanosine deoxyribonucleotides de novo biosynthesis I: 1, 3
- MetaCyc:methylglyoxal degradation I: 1, 1
- MetaCyc:methylglyoxal degradation VIII: 1, 1
- MetaCyc:glycine betaine biosynthesis III (plants): 1, 1
- MetaCyc:selenate reduction: 1, 4
- Carotenoid biosynthesis: 1, 1
- MetaCyc:nonaprenyl diphosphate biosynthesis I: 1, 2
- MetaCyc:nonaprenyl diphosphate biosynthesis II: 1, 2
- MetaCyc:putrescine biosynthesis III: 1, 1
- MetaCyc:salicylate biosynthesis I: 1, 2
- MetaCyc:salicylate biosynthesis II: 1, 2
- MetaCyc:pyrimidine nucleobases salvage I: 1, 1
- MetaCyc:putrescine biosynthesis II: 1, 2
- MetaCyc:acetyl-CoA biosynthesis from citrate: 1, 0
- MetaCyc:sulfite oxidation IV (sulfite oxidase): 1, 0
- Benzoate degradation: 1, 0
- Degradation of aromatic compounds: 1, 0
- Dioxin degradation: 1, 0
- Xylene degradation: 1, 0
- MetaCyc:L-glutamate degradation I: 1, 1
- Tryptophan metabolism: 1, 2
- MetaCyc:monoterpene biosynthesis: 1, 1
- MetaCyc:NADH repair (eukaryotes): 1, 1
- MetaCyc:NADPH repair (eukaryotes): 1, 1
- MetaCyc:S-adenosyl-L-methionine biosynthesis: 1, 2
- MetaCyc:ethene biosynthesis I (plants): 1, 2
- MetaCyc:adenine and adenosine salvage VI: 1, 7
- MetaCyc:L-ornithine biosynthesis II: 1, 3
- MetaCyc:guanosine nucleotides degradation I: 1, 3
- MetaCyc:guanosine nucleotides degradation II: 1, 3
- MetaCyc:hexaprenyl diphosphate biosynthesis: 1, 13
- MetaCyc:heptaprenyl diphosphate biosynthesis: 1, 13
- MetaCyc:plastoquinol-9 biosynthesis I: 1, 1
- MetaCyc:octaprenyl diphosphate biosynthesis: 1, 13
- MetaCyc:pyrimidine deoxyribonucleotides dephosphorylation: 1, 0
- MetaCyc:pyrimidine ribonucleosides salvage II: 1, 2
- MetaCyc:urea degradation II: 1, 1
- MetaCyc:GDP-L-fucose biosynthesis I (from GDP-D-mannose): 1, 3
- MetaCyc:L-asparagine degradation I: 1, 8
- MetaCyc:guanine and guanosine salvage III: 1, 0
- MetaCyc:4-aminobutanoate degradation IV: 1, 3
- Tyrosine metabolism: 1, 3
- MetaCyc:cyanide degradation: 1, 2
- MetaCyc:D-mannose degradation I: 1, 2
- MetaCyc:mannitol biosynthesis: 1, 2
- MetaCyc:mannitol degradation II: 1, 2
- MetaCyc:glycerol degradation I: 1, 2
- MetaCyc:L-serine biosynthesis II: 1, 2
- MetaCyc:glycine biosynthesis: 1, 2

Biomass reaction BiomassRxn (biomass): 5 H2O, water + 10 Adenosine 5-triphosphate + Nicotinamide adenine dinucleotide + 6 Nicotinamide adenine dinucleotide phosphate - reduced + 2.5 O2, oxygen + Glucose + 5 H+, proton + Pigments + Proteins + Lipid + Starch, X+5 glucose units + Secondary metabolites and precursors prod. in chloroplast + Nucleotides lump metabolite => 5 Nicotinamide adenine dinucleotide phosphate + 10 Adenosine 5-diphosphate + 10 Orthophosphate

Biomass reaction PigmentPool (biomass): 0.1305 beta-Carotene + [PR010401] Chlorophyll_a + 0.3212 [PR010401] Chlorophyll_b + 0.0112 Zeaxanthin + 0.0112 Antheraxanthin + 0.1497 Lutein + 0.0596 neoxanthin + 0.0112 Violaxanthin + 0.1 epsilon-Carotene + 0.1 7,8-Dihydro-beta-carotene + 0.1 (3Z)-Phytochromobilin => Pigments